Ubiquinone and other terpenoid-quinone biosynthesis in Yersinia pestis biovar Microtus str. 91001
Subsystem of Path2Models BMID000000140341, a genome-scale metabolic model of Yersinia pestis biovar Microtus str. 91001. It holds 28 reactions and 20 genes.
The model assigns no subsystems; reactions are grouped by the KEGG pathway of their KEGG reaction, so a group may be only a fragment of its pathway. Arrows are two-way because the pipeline did not curate directions.

1. 4-(2-carboxyphenyl)-4-oxobutanoyl-CoA dehydratase (cyclizing) (MNXR32993_i), EC 4.1.3.36
   H2O + 1,4-dihydroxy-2-naphthoyl-CoA(4-) <=> H(+) + 4-(2'-carboxyphenyl)-4-oxobutyryl-CoA  (intracellular)
   Genes: YP_2336

2. O-Succinylbenzoate:CoA ligase (AMP-forming) (MNXR33936_i), EC 6.2.1.26
   diphosphate(3-) + AMP + 4-(2'-carboxyphenyl)-4-oxobutyryl-CoA <=> CoA + 2-succinatobenzoate + ATP  (intracellular)
   Genes: YP_2334

3. (1R,6R)-6-hydroxy-2-succinylcyclohexa-2,4-diene-1-carboxylate hydrolyase (2-succinylbenzoate-forming) (MNXR4945_i), EC 4.2.1.113
   2-succinatobenzoate + H2O <=> (1R,6R)-2-(3-carboxylatopropanoyl)-6-hydroxycyclohexa-2,4-diene-1-carboxylate  (intracellular)
   Genes: YP_2335

4. 2-succinyl-6-hydroxy-2,4-cyclohexadiene-1-carboxylate synthase (MNXR57288_i), EC 4.2.99.20
   (1R,6R)-2-(3-carboxylatopropanoyl)-6-hydroxycyclohexa-2,4-diene-1-carboxylate + pyruvate <=> 2-succinyl-5-enolpyruvyl-6-hydroxy-3-cyclohexene-1-carboxylate  (intracellular)
   Genes: YP_2337

5. 2-succinyl-5-enolpyruvyl-6-hydroxy-3-cyclohexene-1-carboxylate synthase (MNXR57284_i), EC 2.2.1.9
   H(+) + 2-oxoglutarate + isochorismate(2-) <=> CO(2) + 2-succinyl-5-enolpyruvyl-6-hydroxy-3-cyclohexene-1-carboxylate  (intracellular)
   Genes: YP_2338

6. 4-hydroxy-3-polyprenylbenzoate carboxy-lyase (MNXR59754_i), EC 4.1.1.-
   H(+) + 4-Hydroxy-3-polyprenylbenzoate <=> CO(2) + 2-Polyprenylphenol  (intracellular)
   Genes: YP_2391 or YP_3279

7. 2-polyprenylphenol,NADPH:oxygen oxidoreductase (6-hydroxylating) (MNXR18370_i)
   H2O + NADP(+) + 2-Polyprenyl-6-hydroxyphenol <=> H(+) + dioxygen + 2-Polyprenylphenol + NADPH  (intracellular)
   Genes: YP_3270

8. R04987 (MNXR15867_i), EC 1.14.13.-
   3-(all-trans-octaprenyl)benzene-1,2-diol + H2O + NADP(+) <=> H(+) + 2-octaprenylphenol + dioxygen + NADPH  (intracellular)
   Genes: YP_3270

9. 3-octaprenyl-4-hydroxybenzoate carboxy-lyase (MNXR3978_i), EC 4.1.1.-
   H(+) + 4-hydroxy-3-octaprenylbenzoate <=> CO(2) + 2-octaprenylphenol  (intracellular)
   Genes: YP_2391 or YP_3279

10. all-trans-polyprenyl diphosphate:1,4-dihydroxy-2-naphthoate polyprenyltransferase (MNXR59899_i), EC 2.5.1.74
   1,4-dihydroxy-2-naphthoate + all-trans-Octaprenyl diphosphate <=> diphosphate(3-) + CO(2) + 2-Demethylmenaquinone  (intracellular)
   Genes: YP_0106

11. S-adenosyl-L-methione:demethylmenaquinone methyltransferase (MNXR59755_i), EC 2.1.1.163
   H(+) + S-adenosyl-L-homocysteine + Menaquinone <=> S-adenosyl-L-methionine + 2-Demethylmenaquinone  (intracellular)
   Genes: YP_3268

12. S-adenosyl-L-methionine:3-polyprenylcatechol 1-O-methyltransferase (MNXR18371_i), EC 2.1.1.222
   H(+) + S-adenosyl-L-homocysteine + 2-Polyprenyl-6-methoxyphenol <=> S-adenosyl-L-methionine + 2-Polyprenyl-6-hydroxyphenol  (intracellular)
   Genes: YP_0922

13. S-adenosyl-L-methionine:3-(all-trans-octaprenyl)benzene-1,2-diol 2-O-methyltransferase (MNXR3953_i), EC 2.1.1.222, 2.1.1.64
   H(+) + 2-methoxy-6-(all-trans-octaprenyl)phenol + S-adenosyl-L-homocysteine <=> S-adenosyl-L-methionine + 3-(all-trans-octaprenyl)benzene-1,2-diol  (intracellular)
   Genes: YP_0922

14. R08781 (MNXR60921_i), EC 2.1.1.114, 2.1.1.64
   S-adenosyl-L-homocysteine + Ubiquinone <=> S-adenosyl-L-methionine + 2-Polyprenyl-3-methyl-5-hydroxy-6-methoxy-1,4-benzoquinone  (intracellular)
   Genes: YP_0922

15. R08775 (MNXR60918_i), EC 1.14.13.-
   H2O + NADP(+) + 2-Polyprenyl-3-methyl-5-hydroxy-6-methoxy-1,4-benzoquinone <=> H(+) + dioxygen + NADPH + 2-Polyprenyl-3-methyl-6-methoxy-1,4-benzoquinone  (intracellular)
   Genes: YP_1092

16. R08774 (MNXR60917_i), EC 2.1.1.201
   S-adenosyl-L-homocysteine + 2-Polyprenyl-3-methyl-6-methoxy-1,4-benzoquinone <=> S-adenosyl-L-methionine + 2-Polyprenyl-6-methoxy-1,4-benzoquinone  (intracellular)
   Genes: YP_3268

17. R08773 (MNXR18374_i), EC 1.14.13.-
   H2O + 2-Polyprenyl-6-methoxy-1,4-benzoquinone <=> dioxygen + 2-Polyprenyl-6-methoxyphenol  (intracellular)
   Genes: YP_3606

18. R04989 (MNXR36135_i), EC 1.14.13.-
   2-methoxy-6-(all-trans-octaprenyl)phenol + dioxygen + NADPH <=> 6-methoxy-2-octaprenyl-1,4-benzoquinone + H2O + NADP(+)  (intracellular)
   Genes: YP_3606

19. methyltransferase (MNXR56039_i), EC 2.1.1.163, 2.1.1.201
   H(+) + S-adenosyl-L-homocysteine + 2-Octaprenyl-3-methyl-6-methoxy-1,4-benzoquinone <=> S-adenosyl-L-methionine + 6-methoxy-2-octaprenyl-1,4-benzoquinone  (intracellular)
   Genes: YP_3268

20. R05614 (MNXR59897_i), EC 2.1.1.64
   H(+) + S-adenosyl-L-homocysteine + Ubiquinone-8 <=> S-adenosyl-L-methionine + 5-hydroxy-6-methoxy-3-methyl-2-octaprenyl-1,4-benzoquinone  (intracellular)
   Genes: YP_0922

21. 2-Octaprenyl-3-methyl-6-methoxy-1,4-benzoquinone ,NADPH2:oxygen oxidoreductase (MNXR60025_i), EC 1.14.13.-
   H2O + NADP(+) + 5-hydroxy-6-methoxy-3-methyl-2-octaprenyl-1,4-benzoquinone <=> H(+) + dioxygen + NADPH + 2-Octaprenyl-3-methyl-6-methoxy-1,4-benzoquinone  (intracellular)
   Genes: YP_1092

22. R06859 (MNXR60302_i), EC 2.1.1.163
   H(+) + Phylloquinone + S-adenosyl-L-homocysteine <=> S-adenosyl-L-methionine + demethylphylloquinone  (intracellular)
   Genes: YP_3268

23. R06858 (MNXR60301_i), EC 2.5.1.-
   1,4-dihydroxy-2-naphthoate + Phytyl diphosphate <=> diphosphate(3-) + CO(2) + demethylphylloquinone  (intracellular)
   Genes: YP_0106

24. Polyisopentenylpyrolinate:4-hydroxybenzoate nonaprenyltransferase (MNXR59756_i), EC 2.5.1.-, 2.5.1.39
   H(+) + diphosphate(3-) + 4-Hydroxy-3-polyprenylbenzoate <=> 4-hydroxybenzoate + all-trans-Polyprenyl diphosphate  (intracellular)
   Genes: YP_0467

25. chorismate pyruvate-lyase (4-hydroxybenzoate-forming) (MNXR1161_i), EC 4.1.3.40
   4-hydroxybenzoate + pyruvate <=> chorismate(2-)  (intracellular)
   Genes: YP_0466

26. chorismate hydroxymutase (MNXR3070_i), EC 5.4.4.2, 5.4.99.6
   chorismate(2-) <=> isochorismate(2-)  (intracellular)
   Genes: YP_2339 or YP_1659

27. all-trans-octaprenyl-diphosphate:4-hydroxybenzoate 3-octaprenyltransferase (MNXR55621_i), EC 2.5.1.-, 2.5.1.39
   4-hydroxybenzoate + all-trans-Octaprenyl diphosphate <=> diphosphate(3-) + 4-hydroxy-3-octaprenylbenzoate  (intracellular)
   Genes: YP_0467

28. L-tyrosine:2-oxoglutarate aminotransferase (MNXR32524_i), EC 2.6.1.1, 2.6.1.5, 2.6.1.57, 2.6.1.9
   2-oxoglutarate + L-tyrosine zwitterion <=> 3-(4-hydroxyphenyl)pyruvate + L-glutamate  (intracellular)
   Genes: YP_1183 or YP_1436 or YP_0477